# Cardiolipin Biosynthesis CL(i-12:0/a-13:0/i-19:0/i-15:0)[rac] (SMP0357267)

Organism: Homo sapiens
Category: Metabolite Pathway / Metabolic

## Reactions among these elements
1. Dihydroxyacetone phosphate + NADH => Glycerol 3-phosphate + NAD; enzyme: Glycerol-3-phosphate dehydrogenase [NAD(+)], cytoplasmic (GPD1)
2. Isododecanoyl-CoA + Glycerol 3-phosphate => Coenzyme A + LysoPA(i-12:0/0:0); enzyme: Glycerol-3-phosphate acyltransferase (GPAM)
3. LysoPA(i-12:0/0:0) + Anteisotridecanoyl-CoA => PA(i-12:0/a-13:0) + Coenzyme A; enzyme: 1-Acyl-sn-glycerol-3-phosphate acyltransferase epsilon (AGPAT5)
4. Cytidine triphosphate + PA(i-12:0/a-13:0) => Pyrophosphate + CDP-DG(i-12:0/a-13:0); enzyme: Phosphatidate cytidylyltransferase 2 (CDS2)
5. CDP-DG(i-12:0/a-13:0) + Glycerol 3-phosphate => PGP(i-12:0/a-13:0) + Cytidine monophosphate; enzyme: CDP-diacylglycerol--glycerol-3-phosphate 3-phosphatidyltransferase, mitochondrial (PGS1)

## Proteins
Glycerol-3-phosphate dehydrogenase [NAD(+)], cytoplasmic (GPD1, P21695); 1-Acyl-sn-glycerol-3-phosphate acyltransferase epsilon (AGPAT5, Q9NUQ2); Phosphatidate cytidylyltransferase 2 (CDS2, O95674); CDP-diacylglycerol--glycerol-3-phosphate 3-phosphatidyltransferase, mitochondrial (PGS1, Q32NB8); Phosphatidylglycerophosphatase and protein-tyrosine phosphatase 1 (PTPMT1, Q8WUK0); Cardiolipin synthase (CRLS1, Q9UJA2); Glycerol-3-phosphate acyltransferase

## Genes in the diagram
GPAM

## Metabolites
Anteisotridecanoyl-CoA; CDP-DG(i-12:0/a-13:0); CDP-DG(i-19:0/i-15:0); Coenzyme A; Cytidine monophosphate; Cytidine triphosphate; Dihydroxyacetone phosphate; Glycerol 3-phosphate; Hydrogen Ion; Isododecanoyl-CoA; LysoPA(i-12:0/0:0); NAD; NADH; PA(i-12:0/a-13:0); PG(16:0/16:0); PGP(i-12:0/a-13:0); Phosphate; Pyrophosphate; Water

## Summary
Cardiolipin (CL) is an important component of the inner mitochondrial membrane where it constitutes about 20% of the total lipid composition. It is essential for the optimal function of numerous enzymes that are involved in mitochondrial energy metabolism (Wikipedia). Cardiolipin biosynthesis occurs mainly in the mitochondria, but there also exists an alternative synthesis route for CDP-diacylglycerol that takes place in the endoplasmic reticulum. This second route may supplement this pathway. All membrane-localized enzymes are coloured dark green in the image. First, dihydroxyacetone phosphate (or glycerone phosphate) from glycolysis is used by the cytosolic enzyme glycerol-3-phosphate dehydrogenase [NAD(+)] to synthesize sn-glycerol 3-phosphate. Second, the mitochondrial outer membrane enzyme glycerol-3-phosphate acyltransferase esterifies an acyl-group to the sn-1 position of sn-glycerol 3-phosphate to form 1-acyl-sn-glycerol 3-phosphate (lysophosphatidic acid or LPA). Third, the enzyme 1-acyl-sn-glycerol-3-phosphate acyltransferase converts LPA into phosphatidic acid (PA or 1,2-diacyl-sn-glycerol 3-phosphate) by esterifying an acyl-group to the sn-2 position of the glycerol backbone. PA is then transferred to the inner mitochondrial membrane to continue cardiolipin synthesis. Fourth, magnesium-dependent phosphatidate cytidylyltransferase catalyzes the conversion of PA into CDP-diacylglycerol. Fifth, CDP-diacylglycerol--glycerol-3-phosphate 3-phosphatidyltransferase synthesizes phosphatidylglycerophosphate (PGP). Sixth, phosphatidylglycerophosphatase and protein-tyrosine phosphatase dephosphorylates PGP to form phosphatidylglycerol (PG). Last, cardiolipin synthase catalyzes the synthesis of cardiolipin by transferring a phosphatidyl group from a second CDP-diacylglycerol to PG. It requires a divalent metal cation cofactor.

## References
PMID 16678169, PMID 21173190, PMID 22409430, PMID 16460752, PMID 24549054, PMID 7772607, PMID 14702039, PMID 17974005